One subsystem of AGORA2 Escherichia coli KTE146, a genome-scale metabolic model of Escherichia coli KTE146, version 2.01: 1150 reactions (part 2 of 6).

reaction | equation | compartment | EC | gene rule | PMID
Release of B12 by SIMPle Diffusion, periplasmatic | Adenosylcobalamin [cytosol] → Adenosylcobalamin [periplasm] | several | - | - | -
2-Oxoglutarate diffusion extracellular to periplasm | 2-Oxoglutarate [extracellular space] ⇌ 2-Oxoglutarate [periplasm] | several | - | - | -
2-oxoglutarate reversible transport via symport, periplasmatic | 2-Oxoglutarate [periplasm] + H+ [periplasm] ⇌ 2-Oxoglutarate [cytosol] + H+ [cytosol] | several | - | - | -
L-alanyl-L-aspartate diffusion extracellular to periplasm | L-alanyl-L-aspartate [extracellular space] ⇌ L-alanyl-L-aspartate [periplasm] | several | - | - | -
L-alanyl-L-aspartate transport via ABC system, periplasmatic | L-alanyl-L-aspartate [periplasm] + ATP [cytosol] + H2O [cytosol] → ADP [cytosol] + L-alanyl-L-aspartate [cytosol] + H+ [cytosol] + phosphate [cytosol] | several | - | - | -
L-alanyl-L-glutamine diffusion extracellular to periplasm | L-alanyl-L-glutamine [extracellular space] ⇌ L-alanyl-L-glutamine [periplasm] | several | - | - | -
L-alanyl-L-glutamine transport via ABC system, periplasmatic | L-alanyl-L-glutamine [periplasm] + ATP [cytosol] + H2O [cytosol] → ADP [cytosol] + L-alanyl-L-glutamine [cytosol] + H+ [cytosol] + phosphate [cytosol] | several | - | - | -
L-alanyl-L-glutamate diffusion extracellular to periplasm | L-alanyl-L-glutamate [extracellular space] ⇌ L-alanyl-L-glutamate [periplasm] | several | - | - | -
L-alanyl-L-glutamate transport via ABC system, periplasmatic | L-alanyl-L-glutamate [periplasm] + ATP [cytosol] + H2O [cytosol] → ADP [cytosol] + L-alanyl-L-glutamate [cytosol] + H+ [cytosol] + phosphate [cytosol] | several | - | - | -
L-alanylglycine diffusion extracellular to periplasm | L-alanylglycine [extracellular space] ⇌ L-alanylglycine [periplasm] | several | - | - | -
L-alanylglycine transport via ABC system, periplasmatic | L-alanylglycine [periplasm] + ATP [cytosol] + H2O [cytosol] → ADP [cytosol] + L-alanylglycine [cytosol] + H+ [cytosol] + phosphate [cytosol] | several | - | - | -
L-alanyl-L-histidine diffusion extracellular to periplasm | L-alanyl-L-histidine [extracellular space] ⇌ L-alanyl-L-histidine [periplasm] | several | - | - | -
L-alanyl-L-histidine transport via ABC system, periplasmatic | L-alanyl-L-histidine [periplasm] + ATP [cytosol] + H2O [cytosol] → ADP [cytosol] + L-alanyl-L-histidine [cytosol] + H+ [cytosol] + phosphate [cytosol] | several | - | - | -
L-alanyl-L-leucine diffusion extracellular to periplasm | L-alanyl-L-leucine [extracellular space] ⇌ L-alanyl-L-leucine [periplasm] | several | - | - | -
L-alanyl-L-leucine transport via ABC system, periplasmatic | L-alanyl-L-leucine [periplasm] + ATP [cytosol] + H2O [cytosol] → ADP [cytosol] + L-alanyl-L-leucine [cytosol] + H+ [cytosol] + phosphate [cytosol] | several | - | - | -
L-alanyl-L-threonine diffusion extracellular to periplasm | L-alanyl-L-threonine [extracellular space] ⇌ L-alanyl-L-threonine [periplasm] | several | - | - | -
L-alanyl-L-threonine transport via ABC system, periplasmatic | L-alanyl-L-threonine [periplasm] + ATP [cytosol] + H2O [cytosol] → ADP [cytosol] + L-alanyl-L-threonine [cytosol] + H+ [cytosol] + phosphate [cytosol] | several | - | - | -
D-alanine diffusion extracellular to periplasm | D-alanine [extracellular space] ⇌ D-alanine [periplasm] | several | - | - | -
D-Alanine Transport via Proton Symport, periplasmatic | D-alanine [periplasm] + H+ [periplasm] ⇌ D-alanine [cytosol] + H+ [cytosol] | several | - | - | -
L-alanine diffusion extracellular to periplasm | L-alanine [extracellular space] ⇌ L-alanine [periplasm] | several | - | - | -
Transport of Alanine via Pat4, periplasmatic | L-alanine [periplasm] ⇌ L-alanine [cytosol] | several | - | - | -
L-alanine transport in via proton symport, periplasmatic | L-alanine [periplasm] + H+ [periplasm] → L-alanine [cytosol] + H+ [cytosol] | several | - | - | -
Allantoin diffusion extracellular to periplasm | Allantoin [extracellular space] ⇌ Allantoin [periplasm] | several | - | - | -
Allatoin transport in via proton symport, periplasmatic | Allantoin [periplasm] + H+ [periplasm] ⇌ Allantoin [cytosol] + H+ [cytosol] | several | - | - | -
4-Hydroxyalprazolam Glucuronide diffusion extracellular to periplasm | 4-Hydroxyalprazolam Glucuronide [extracellular space] ⇌ 4-Hydroxyalprazolam Glucuronide [periplasm] | several | - | - | -
Glucuronate transport in via proton symport 4-Hydroxyalprazolam Glucuronide, periplasmatic | 4-Hydroxyalprazolam Glucuronide [periplasm] + H+ [periplasm] → 4-Hydroxyalprazolam Glucuronide [cytosol] + H+ [cytosol] | several | - | - | -
beta-glucuronidase reaction product export 4-Hydroxyalprazolam, periplasmatic | 4-Hydroxyalprazolam [cytosol] → 4-Hydroxyalprazolam [periplasm] | several | - | - | -
4-Hydroxyalprazolam diffusion extracellular to periplasm | 4-Hydroxyalprazolam [extracellular space] ⇌ 4-Hydroxyalprazolam [periplasm] | several | - | - | -
Alpha-Hydroxyalprazolam Glucuronide diffusion extracellular to periplasm | Alpha-Hydroxyalprazolam Glucuronide [extracellular space] ⇌ Alpha-Hydroxyalprazolam Glucuronide [periplasm] | several | - | - | -
Glucuronate transport in via proton symport Alpha-Hydroxyalprazolam Glucuronide, periplasmatic | Alpha-Hydroxyalprazolam Glucuronide [periplasm] + H+ [periplasm] → Alpha-Hydroxyalprazolam Glucuronide [cytosol] + H+ [cytosol] | several | - | - | -
beta-glucuronidase reaction product export Alpha-Hydroxyalprazolam, periplasmatic | Alpha-Hydroxyalprazolam [cytosol] → Alpha-Hydroxyalprazolam [periplasm] | several | - | - | -
Alpha-Hydroxyalprazolam diffusion extracellular to periplasm | Alpha-Hydroxyalprazolam [extracellular space] ⇌ Alpha-Hydroxyalprazolam [periplasm] | several | - | - | -
Desmethylalfentanil Glucuronide (AM14 Glucuronide) diffusion extracellular to periplasm | Desmethylalfentanil Glucuronide (AM14 Glucuronide) [extracellular space] ⇌ Desmethylalfentanil Glucuronide (AM14 Glucuronide) [periplasm] | several | - | - | -
Glucuronate transport in via proton symport Desmethylalfentanil Glucuronide (AM14 Glucuronide), periplasmatic | Desmethylalfentanil Glucuronide (AM14 Glucuronide) [periplasm] + H+ [periplasm] → Desmethylalfentanil Glucuronide (AM14 Glucuronide) [cytosol] + H+ [cytosol] | several | - | - | -
beta-glucuronidase reaction product export Desmethylalfentanil (AM14), periplasmatic | Desmethylalfentanil (AM14) [cytosol] → Desmethylalfentanil (AM14) [periplasm] | several | - | - | -
Desmethylalfentanil (AM14) diffusion extracellular to periplasm | Desmethylalfentanil (AM14) [extracellular space] ⇌ Desmethylalfentanil (AM14) [periplasm] | several | - | - | -
beta-glucuronidase reaction product export AM1c (cyclosporine), periplasmatic | AM1c (cyclosporine) [cytosol] → AM1c (cyclosporine) [periplasm] | several | - | - | -
AM1c (cyclosporine) diffusion extracellular to periplasm | AM1c (cyclosporine) [extracellular space] ⇌ AM1c (cyclosporine) [periplasm] | several | - | - | -
AM1c-glucuronide (cyclosporine) diffusion extracellular to periplasm | AM1c-glucuronide (cyclosporine) [extracellular space] ⇌ AM1c-glucuronide (cyclosporine) [periplasm] | several | - | - | -
Glucuronate transport in via proton symport AM1c-glucuronide (cyclosporine), periplasmatic | AM1c-glucuronide (cyclosporine) [periplasm] + H+ [periplasm] → AM1c-glucuronide (cyclosporine) [cytosol] + H+ [cytosol] | several | - | - | -
N-(4-Hydroxyphenyl)Propanamide Glucuronide (AM5 Glucuronide) diffusion extracellular to periplasm | N-(4-Hydroxyphenyl)Propanamide Glucuronide (AM5 Glucuronide) [extracellular space] ⇌ N-(4-Hydroxyphenyl)Propanamide Glucuronide (AM5 Glucuronide) [periplasm] | several | - | - | -
Glucuronate transport in via proton symport N-(4-Hydroxyphenyl)Propanamide Glucuronide (AM5 Glucuronide), periplasmatic | N-(4-Hydroxyphenyl)Propanamide Glucuronide (AM5 Glucuronide) [periplasm] + H+ [periplasm] → N-(4-Hydroxyphenyl)Propanamide Glucuronide (AM5 Glucuronide) [cytosol] + H+ [cytosol] | several | - | - | -
beta-glucuronidase reaction product export N-(4-Hydroxyphenyl)Propanamide (AM5), periplasmatic | N-(4-Hydroxyphenyl)Propanamide (AM5) [cytosol] → N-(4-Hydroxyphenyl)Propanamide (AM5) [periplasm] | several | - | - | -
N-(4-Hydroxyphenyl)Propanamide (AM5) diffusion extracellular to periplasm | N-(4-Hydroxyphenyl)Propanamide (AM5) [extracellular space] ⇌ N-(4-Hydroxyphenyl)Propanamide (AM5) [periplasm] | several | - | - | -
Desmethylnoralfentanil Glucuronide (AM6 Glucuronide) diffusion extracellular to periplasm | Desmethylnoralfentanil Glucuronide (AM6 Glucuronide) [extracellular space] ⇌ Desmethylnoralfentanil Glucuronide (AM6 Glucuronide) [periplasm] | several | - | - | -
Glucuronate transport in via proton symport Desmethylnoralfentanil Glucuronide (AM6 Glucuronide), periplasmatic | Desmethylnoralfentanil Glucuronide (AM6 Glucuronide) [periplasm] + H+ [periplasm] → Desmethylnoralfentanil Glucuronide (AM6 Glucuronide) [cytosol] + H+ [cytosol] | several | - | - | -
beta-glucuronidase reaction product export Desmethylnoralfentanil (AM6), periplasmatic | Desmethylnoralfentanil (AM6) [cytosol] → Desmethylnoralfentanil (AM6) [periplasm] | several | - | - | -
Desmethylnoralfentanil (AM6) diffusion extracellular to periplasm | Desmethylnoralfentanil (AM6) [extracellular space] ⇌ Desmethylnoralfentanil (AM6) [periplasm] | several | - | - | -
Carboxylamiodarone Glucuronide (M19) diffusion extracellular to periplasm | Carboxylamiodarone Glucuronide (M19) [extracellular space] ⇌ Carboxylamiodarone Glucuronide (M19) [periplasm] | several | - | - | -
Glucuronate transport in via proton symport Carboxylamiodarone Glucuronide (M19), periplasmatic | Carboxylamiodarone Glucuronide (M19) [periplasm] + H+ [periplasm] → Carboxylamiodarone Glucuronide (M19) [cytosol] + H+ [cytosol] | several | - | - | -
beta-glucuronidase reaction product export Carboxylamiodarone (M12), periplasmatic | Carboxylamiodarone (M12) [cytosol] → Carboxylamiodarone (M12) [periplasm] | several | - | - | -
Carboxylamiodarone (M12) diffusion extracellular to periplasm | Carboxylamiodarone (M12) [extracellular space] ⇌ Carboxylamiodarone (M12) [periplasm] | several | - | - | -
Amiodarone Glucuronide (M16) diffusion extracellular to periplasm | Amiodarone Glucuronide (M16) [extracellular space] ⇌ Amiodarone Glucuronide (M16) [periplasm] | several | - | - | -
Glucuronate transport in via proton symport Amiodarone Glucuronide (M16), periplasmatic | Amiodarone Glucuronide (M16) [periplasm] + H+ [periplasm] → Amiodarone Glucuronide (M16) [cytosol] + H+ [cytosol] | several | - | - | -
beta-glucuronidase reaction product export Amiodarone, periplasmatic | Amiodarone [cytosol] → Amiodarone [periplasm] | several | - | - | -
Amiodarone diffusion extracellular to periplasm | Amiodarone [extracellular space] ⇌ Amiodarone [periplasm] | several | - | - | -
Amantadine M6 Glucuronide diffusion extracellular to periplasm | Amantadine M6 Glucuronide [extracellular space] ⇌ Amantadine M6 Glucuronide [periplasm] | several | - | - | -
Glucuronate transport in via proton symport Amantadine M6 Glucuronide, periplasmatic | Amantadine M6 Glucuronide [periplasm] + H+ [periplasm] → Amantadine M6 Glucuronide [cytosol] + H+ [cytosol] | several | - | - | -
beta-glucuronidase reaction product export Oxidation Product Of M3 M6, periplasmatic | Oxidation Product Of M3 M6 [cytosol] → Oxidation Product Of M3 M6 [periplasm] | several | - | - | -
Oxidation Product Of M3 M6 diffusion extracellular to periplasm | Oxidation Product Of M3 M6 [extracellular space] ⇌ Oxidation Product Of M3 M6 [periplasm] | several | - | - | -
4-Aminobenzoylglycine Glucuronide diffusion extracellular to periplasm | 4-Aminobenzoylglycine Glucuronide [extracellular space] ⇌ 4-Aminobenzoylglycine Glucuronide [periplasm] | several | - | - | -
Glucuronate transport in via proton symport 4-Aminobenzoylglycine Glucuronide, periplasmatic | 4-Aminobenzoylglycine Glucuronide [periplasm] + H+ [periplasm] → 4-Aminobenzoylglycine Glucuronide [cytosol] + H+ [cytosol] | several | - | - | -
beta-glucuronidase reaction product export 4-Aminobenzoylglycine, periplasmatic | 4-Aminobenzoylglycine [cytosol] → 4-Aminobenzoylglycine [periplasm] | several | - | - | -
4-Aminobenzoylglycine diffusion extracellular to periplasm | 4-Aminobenzoylglycine [extracellular space] ⇌ 4-Aminobenzoylglycine [periplasm] | several | - | - | -
7-Amino Nitrozepam diffusion extracellular to periplasm | 7-Amino Nitrozepam [extracellular space] ⇌ 7-Amino Nitrozepam [periplasm] | several | - | - | -
L-arabinose diffusion extracellular to periplasm | L-arabinose [extracellular space] ⇌ L-arabinose [periplasm] | several | - | - | -
L-arabinose transport via ABC system, periplasmatic | L-arabinose [periplasm] + ATP [cytosol] + H2O [cytosol] → ADP [cytosol] + L-arabinose [cytosol] + H+ [cytosol] + phosphate [cytosol] | several | 3.6.3.17 | - | -
L-arabinose transport via proton symport, periplasmatic | L-arabinose [periplasm] + H+ [periplasm] ⇌ L-arabinose [cytosol] + H+ [cytosol] | several | - | - | -
Arbutin diffusion extracellular to periplasm | Arbutin [extracellular space] ⇌ Arbutin [periplasm] | several | - | - | -
arbutin transport via PEP:Pyr PTS, periplasmatic | Arbutin [periplasm] + Phosphoenolpyruvate [cytosol] → Arbutin 6-phosphate [cytosol] + Pyruvate [cytosol] | several | - | - | -
L-arginine diffusion extracellular to periplasm | L-arginine [extracellular space] ⇌ L-arginine [periplasm] | several | - | - | -
Y+Lat2 Utilized Transport, periplasmatic | L-arginine [periplasm] + Ornithine [cytosol] ⇌ L-arginine [cytosol] + Ornithine [periplasm] | several | - | - | -
ornithine transport via ABC system, periplasmatic | ATP [cytosol] + H2O [cytosol] + Ornithine [periplasm] → ADP [cytosol] + H+ [cytosol] + Ornithine [cytosol] + phosphate [cytosol] | several | 3.6.3.21 | - | -
Ornithine diffusion extracellular to periplasm | Ornithine [extracellular space] ⇌ Ornithine [periplasm] | several | - | - | -
L-asparagine diffusion extracellular to periplasm | L-asparagine [extracellular space] ⇌ L-asparagine [periplasm] | several | - | - | -
L-asparagine reversible transport via proton symport, periplasmatic | L-asparagine [periplasm] + H+ [periplasm] ⇌ L-asparagine [cytosol] + H+ [cytosol] | several | - | - | -
arsenite diffusion extracellular to periplasm | arsenite [extracellular space] ⇌ arsenite [periplasm] | several | - | - | -
arsenite transport via diffusion, periplasmatic | arsenite [periplasm] ⇌ arsenite [cytosol] | several | - | - | -
arsenate diffusion extracellular to periplasm | arsenate [extracellular space] ⇌ arsenate [periplasm] | several | - | - | -
Arsenate transport via permease, periplasmatic | arsenate [periplasm] ⇌ arsenate [cytosol] | several | - | - | -
L-aspartate diffusion extracellular to periplasm | L-aspartate [extracellular space] ⇌ L-aspartate [periplasm] | several | - | - | -
L-aspartate transport via ABC system, periplasmatic | L-aspartate [periplasm] + ATP [cytosol] + H2O [cytosol] → ADP [cytosol] + L-aspartate [cytosol] + H+ [cytosol] + phosphate [cytosol] | several | 3.6.3.21 | - | -
Aspartate transport via proton symport (2 H) irreversible, periplasmatic | L-aspartate [periplasm] + 2 H+ [periplasm] → L-aspartate [cytosol] + 2 H+ [cytosol] | several | - | - | -
L-asparate transport via proton symport (3 H), periplasmatic | L-aspartate [periplasm] + 3 H+ [periplasm] → L-aspartate [cytosol] + 3 H+ [cytosol] | several | - | - | -
beta-glucuronidase reaction product export atorvastatin-acid, periplasmatic | atorvastatin-acid [cytosol] → atorvastatin-acid [periplasm] | several | - | - | -
atorvastatin-acid diffusion extracellular to periplasm | atorvastatin-acid [extracellular space] ⇌ atorvastatin-acid [periplasm] | several | - | - | -
atorvastatin-acyl-glucuronide / G2 diffusion extracellular to periplasm | atorvastatin-acyl-glucuronide / G2 [extracellular space] ⇌ atorvastatin-acyl-glucuronide / G2 [periplasm] | several | - | - | -
Glucuronate transport in via proton symport atorvastatin-acyl-glucuronide / G2, periplasmatic | atorvastatin-acyl-glucuronide / G2 [periplasm] + H+ [periplasm] → atorvastatin-acyl-glucuronide / G2 [cytosol] + H+ [cytosol] | several | - | - | -
atorvastatin-ether-glucuronide -G1 diffusion extracellular to periplasm | atorvastatin-ether-glucuronide -G1 [extracellular space] ⇌ atorvastatin-ether-glucuronide -G1 [periplasm] | several | - | - | -
Glucuronate transport in via proton symport atorvastatin-ether-glucuronide -G1, periplasmatic | atorvastatin-ether-glucuronide -G1 [periplasm] + H+ [periplasm] → atorvastatin-ether-glucuronide -G1 [cytosol] + H+ [cytosol] | several | - | - | -
atorvastatin-lactone-ether-glucuronide / G3 diffusion extracellular to periplasm | atorvastatin-lactone-ether-glucuronide / G3 [extracellular space] ⇌ atorvastatin-lactone-ether-glucuronide / G3 [periplasm] | several | - | - | -
Glucuronate transport in via proton symport atorvastatin-lactone-ether-glucuronide / G3, periplasmatic | atorvastatin-lactone-ether-glucuronide / G3 [periplasm] + H+ [periplasm] → atorvastatin-lactone-ether-glucuronide / G3 [cytosol] + H+ [cytosol] | several | - | - | -
beta-glucuronidase reaction product export atorvastatin-lactone, periplasmatic | atorvastatin-lactone [cytosol] → atorvastatin-lactone [periplasm] | several | - | - | -
atorvastatin-lactone diffusion extracellular to periplasm | atorvastatin-lactone [extracellular space] ⇌ atorvastatin-lactone [periplasm] | several | - | - | -
Bis-(P-Hydroxy-Phenyl)-Pyridyl-2-Methane Glucuronide diffusion extracellular to periplasm | Bis-(P-Hydroxy-Phenyl)-Pyridyl-2-Methane Glucuronide [extracellular space] ⇌ Bis-(P-Hydroxy-Phenyl)-Pyridyl-2-Methane Glucuronide [periplasm] | several | - | - | -
Glucuronate transport in via proton symport Bis-(P-Hydroxy-Phenyl)-Pyridyl-2-Methane Glucuronide, periplasmatic | Bis-(P-Hydroxy-Phenyl)-Pyridyl-2-Methane Glucuronide [periplasm] + H+ [periplasm] → Bis-(P-Hydroxy-Phenyl)-Pyridyl-2-Methane Glucuronide [cytosol] + H+ [cytosol] | several | - | - | -
beta-glucuronidase reaction product export (Bis-(P-Hydroxyphenyl)-Pyridyl-2-Methane, periplasmatic | (Bis-(P-Hydroxyphenyl)-Pyridyl-2-Methane [cytosol] → (Bis-(P-Hydroxyphenyl)-Pyridyl-2-Methane [periplasm] | several | - | - | -
(Bis-(P-Hydroxyphenyl)-Pyridyl-2-Methane diffusion extracellular to periplasm | (Bis-(P-Hydroxyphenyl)-Pyridyl-2-Methane [extracellular space] ⇌ (Bis-(P-Hydroxyphenyl)-Pyridyl-2-Methane [periplasm] | several | - | - | -
beta-glucuronidase reaction product export BILR 355, periplasmatic | BILR 355 [cytosol] → BILR 355 [periplasm] | several | - | - | -
BILR 355 diffusion extracellular to periplasm | BILR 355 [extracellular space] ⇌ BILR 355 [periplasm] | several | - | - | -
BILR M10 diffusion extracellular to periplasm | BILR M10 [extracellular space] ⇌ BILR M10 [periplasm] | several | - | - | -
Glucuronate transport in via proton symport BILR M10, periplasmatic | BILR M10 [periplasm] + H+ [periplasm] → BILR M10 [cytosol] + H+ [cytosol] | several | - | - | -
BILR M12 diffusion extracellular to periplasm | BILR M12 [extracellular space] ⇌ BILR M12 [periplasm] | several | - | - | -
Glucuronate transport in via proton symport BILR M12, periplasmatic | BILR M12 [periplasm] + H+ [periplasm] → BILR M12 [cytosol] + H+ [cytosol] | several | - | - | -
beta-glucuronidase reaction product export BILR M14, periplasmatic | BILR M14 [cytosol] → BILR M14 [periplasm] | several | - | - | -
BILR M14 diffusion extracellular to periplasm | BILR M14 [extracellular space] ⇌ BILR M14 [periplasm] | several | - | - | -
BILR M15 diffusion extracellular to periplasm | BILR M15 [extracellular space] ⇌ BILR M15 [periplasm] | several | - | - | -
Glucuronate transport in via proton symport BILR M15, periplasmatic | BILR M15 [periplasm] + H+ [periplasm] → BILR M15 [cytosol] + H+ [cytosol] | several | - | - | -
BILR M16 diffusion extracellular to periplasm | BILR M16 [extracellular space] ⇌ BILR M16 [periplasm] | several | - | - | -
Glucuronate transport in via proton symport BILR M16, periplasmatic | BILR M16 [periplasm] + H+ [periplasm] → BILR M16 [cytosol] + H+ [cytosol] | several | - | - | -
beta-glucuronidase reaction product export BILR M7, periplasmatic | BILR M7 [cytosol] → BILR M7 [periplasm] | several | - | - | -
BILR M7 diffusion extracellular to periplasm | BILR M7 [extracellular space] ⇌ BILR M7 [periplasm] | several | - | - | -
Bosentan Glucuronide diffusion extracellular to periplasm | Bosentan Glucuronide [extracellular space] ⇌ Bosentan Glucuronide [periplasm] | several | - | - | -
Glucuronate transport in via proton symport Bosentan Glucuronide, periplasmatic | Bosentan Glucuronide [periplasm] + H+ [periplasm] → Bosentan Glucuronide [cytosol] + H+ [cytosol] | several | - | - | -
beta-glucuronidase reaction product export Bosentan, periplasmatic | Bosentan [cytosol] → Bosentan [periplasm] | several | - | - | -
Bosentan diffusion extracellular to periplasm | Bosentan [extracellular space] ⇌ Bosentan [periplasm] | several | - | - | -
Biotin diffusion extracellular to periplasm | Biotin [extracellular space] ⇌ Biotin [periplasm] | several | - | - | -
Biotin uptake via permease (reversible), periplasmatic | Biotin [periplasm] ⇌ Biotin [cytosol] | several | - | - | -
butanesulfonate diffusion extracellular to periplasm | butanesulfonate [extracellular space] ⇌ butanesulfonate [periplasm] | several | - | - | -
butanesulfonate transport via ABC system, periplasmatic | ATP [cytosol] + butanesulfonate [periplasm] + H2O [cytosol] → ADP [cytosol] + butanesulfonate [cytosol] + H+ [cytosol] + phosphate [cytosol] | several | - | - | -
butyrate diffusion extracellular to periplasm | Butyrate [extracellular space] ⇌ Butyrate [periplasm] | several | - | - | -
Butyrate Transport via Proton Symport, Reversible, periplasmatic | Butyrate [periplasm] + H+ [periplasm] ⇌ Butyrate [cytosol] + H+ [cytosol] | several | - | - | -
Benzamide transport via proton symport, periplasm | Benzamide [periplasm] + H+ [periplasm] ⇌ Benzamide [cytosol] + H+ [cytosol] | several | - | - | -
Benzoic Acid Glucuronide diffusion extracellular to periplasm | Benzoic Acid Glucuronide [extracellular space] ⇌ Benzoic Acid Glucuronide [periplasm] | several | - | - | -
Glucuronate transport in via proton symport Benzoic Acid Glucuronide, periplasmatic | Benzoic Acid Glucuronide [periplasm] + H+ [periplasm] → Benzoic Acid Glucuronide [cytosol] + H+ [cytosol] | several | - | - | -
beta-glucuronidase reaction product export Benzoate, periplasmatic | benzoate [cytosol] → benzoate [periplasm] | several | - | - | -
benzoate diffusion extracellular to periplasm | benzoate [extracellular space] ⇌ benzoate [periplasm] | several | - | - | -
chenodeoxycholate diffusion extracellular to periplasm | chenodeoxycholate [extracellular space] ⇌ chenodeoxycholate [periplasm] | several | - | - | -
Bile acid transport, chenodeoxycholate, periplasmatic | chenodeoxycholate [periplasm] + H+ [periplasm] ⇌ chenodeoxycholate [cytosol] + H+ [cytosol] | several | - | - | -
calcium(2+) diffusion extracellular to periplasm | calcium(2+) [extracellular space] ⇌ calcium(2+) [periplasm] | several | 3.6.3.8 | - | -
Calcium transport via proton antiport, irreversible, periplasmatic | calcium(2+) [periplasm] + H+ [cytosol] → calcium(2+) [cytosol] + H+ [periplasm] | several | - | - | -
S-carboxy ibuprofen glucuronide diffusion extracellular to periplasm | S-carboxy ibuprofen glucuronide [extracellular space] ⇌ S-carboxy ibuprofen glucuronide [periplasm] | several | - | - | -
Glucuronate transport in via proton symport (in),S-carboxy ibuprofen glucuronide, periplasmatic | S-carboxy ibuprofen glucuronide [periplasm] + H+ [periplasm] → S-carboxy ibuprofen glucuronide [cytosol] + H+ [cytosol] | several | - | - | -
beta-glucuronidase reaction product export,S-carboxy ibuprofen, periplasmatic | S-carboxy ibuprofen [cytosol] → S-carboxy ibuprofen [periplasm] | several | - | - | -
S-carboxy ibuprofen diffusion extracellular to periplasm | S-carboxy ibuprofen [extracellular space] ⇌ S-carboxy ibuprofen [periplasm] | several | - | - | -
Cob(I)alamin diffusion extracellular to periplasm | Cob(I)alamin [extracellular space] ⇌ Cob(I)alamin [periplasm] | several | - | - | -
Cob(1)alamin transport via ABC system, periplasmatic | ATP [cytosol] + Cob(I)alamin [periplasm] + H2O [cytosol] → ADP [cytosol] + Cob(I)alamin [cytosol] + H+ [cytosol] + phosphate [cytosol] | several | 3.6.3.33 | - | -
Cobalamin secretion, periplasmatic | Cob(I)alamin [cytosol] → Cob(I)alamin [periplasm] | several | - | - | -
Cob(II)alamin diffusion extracellular to periplasm | Cob(II)alamin [extracellular space] ⇌ Cob(II)alamin [periplasm] | several | - | - | -
Cob(II)alamin transport via ABC system, periplasmatic | ATP [cytosol] + Cob(II)alamin [periplasm] + H2O [cytosol] → ADP [cytosol] + Cob(II)alamin [cytosol] + H+ [cytosol] + phosphate [cytosol] | several | - | - | -
Carbamazepine Glucuronide diffusion extracellular to periplasm | Carbamazepine Glucuronide [extracellular space] ⇌ Carbamazepine Glucuronide [periplasm] | several | - | - | -
Glucuronate transport in via proton symport Carbamazepine Glucuronide, periplasmatic | Carbamazepine Glucuronide [periplasm] + H+ [periplasm] → Carbamazepine Glucuronide [cytosol] + H+ [cytosol] | several | - | - | -
beta-glucuronidase reaction product export Carbamazepine, periplasmatic | Carbamazepine [cytosol] → Carbamazepine [periplasm] | several | - | - | -
Carbamazepine diffusion extracellular to periplasm | Carbamazepine [extracellular space] ⇌ Carbamazepine [periplasm] | several | - | - | -
cadmium transport out via ABC system, periplasmatic | ATP [cytosol] + Cadmium [cytosol] + H2O [cytosol] → ADP [cytosol] + Cadmium [periplasm] + H+ [cytosol] + phosphate [cytosol] | several | - | - | -
Cadmium diffusion extracellular to periplasm | Cadmium [extracellular space] ⇌ Cadmium [periplasm] | several | - | - | -
CD6168 Glucuronide diffusion extracellular to periplasm | CD6168 Glucuronide [extracellular space] ⇌ CD6168 Glucuronide [periplasm] | several | - | - | -
Glucuronate transport in via proton symport CD6168 Glucuronide, periplasmatic | CD6168 Glucuronide [periplasm] + H+ [periplasm] → CD6168 Glucuronide [cytosol] + H+ [cytosol] | several | - | - | -
beta-glucuronidase reaction product export CD6168, periplasmatic | CD6168 [cytosol] → CD6168 [periplasm] | several | - | - | -
CD6168 diffusion extracellular to periplasm | CD6168 [extracellular space] ⇌ CD6168 [periplasm] | several | - | - | -
cellobiose diffusion extracellular to periplasm | cellobiose [extracellular space] ⇌ cellobiose [periplasm] | several | - | - | -
cellobiose transport via PEPPyr PTS, periplasmatic | cellobiose [periplasm] + Phosphoenolpyruvate [cytosol] → 6-Phospho-beta-D-glucosyl-(1,4)-D-glucose [cytosol] + Pyruvate [cytosol] | several | - | - | -
L-cysteinylglycine diffusion extracellular to periplasm | L-cysteinylglycine [extracellular space] ⇌ L-cysteinylglycine [periplasm] | several | - | - | -
L-cysteinylglycine transport via ABC system, periplasmatic | ATP [cytosol] + L-cysteinylglycine [periplasm] + H2O [cytosol] → ADP [cytosol] + L-cysteinylglycine [cytosol] + H+ [cytosol] + phosphate [cytosol] | several | - | - | -
Chloramphenicol 3-Glucuronide diffusion extracellular to periplasm | Chloramphenicol 3-Glucuronide [extracellular space] ⇌ Chloramphenicol 3-Glucuronide [periplasm] | several | - | - | -
Glucuronate transport in via proton symport Chloramphenicol 3-Glucuronide, periplasmatic | Chloramphenicol 3-Glucuronide [periplasm] + H+ [periplasm] → Chloramphenicol 3-Glucuronide [cytosol] + H+ [cytosol] | several | - | - | -
beta-glucuronidase reaction product export Chloramphenicol, periplasmatic | Chloramphenicol [cytosol] → Chloramphenicol [periplasm] | several | - | - | -
Chloramphenicol diffusion extracellular to periplasm | Chloramphenicol [extracellular space] ⇌ Chloramphenicol [periplasm] | several | - | - | -
Cholate diffusion extracellular to periplasm | Cholate [extracellular space] ⇌ Cholate [periplasm] | several | - | - | -
Bile acid transport, cholate, periplasmatic | Cholate [periplasm] + H+ [periplasm] ⇌ Cholate [cytosol] + H+ [cytosol] | several | - | - | -
Choline diffusion extracellular to periplasm | Choline [extracellular space] ⇌ Choline [periplasm] | several | - | - | -
choline transport via proton symport, reversible, periplasmatic | Choline [periplasm] + H+ [periplasm] ⇌ Choline [cytosol] + H+ [cytosol] | several | - | - | -
Citrate diffusion extracellular to periplasm | Citrate [extracellular space] ⇌ Citrate [periplasm] | several | - | - | -
Citrate transport via succinate antiport, periplasmatic | Citrate [periplasm] + Succinate [cytosol] ⇌ Citrate [cytosol] + Succinate [periplasm] | several | - | - | -
succinate transport via proton symport (2 H), periplasmatic | 2 H+ [periplasm] + Succinate [periplasm] → 2 H+ [cytosol] + Succinate [cytosol] | several | - | - | -
Succinate transport via diffusion, periplasmatic | Succinate [cytosol] ⇌ Succinate [periplasm] | several | - | - | -
Succintate transport via proton symport (3 H), periplasmatic | 3 H+ [periplasm] + Succinate [periplasm] → 3 H+ [cytosol] + Succinate [cytosol] | several | - | - | -
Succinate diffusion extracellular to periplasm | Succinate [extracellular space] ⇌ Succinate [periplasm] | several | - | - | -
Carboxycelecoxib Glucuronide diffusion extracellular to periplasm | Carboxycelecoxib Glucuronide [extracellular space] ⇌ Carboxycelecoxib Glucuronide [periplasm] | several | - | - | -
Glucuronate transport in via proton symport Carboxycelecoxib Glucuronide, periplasmatic | Carboxycelecoxib Glucuronide [periplasm] + H+ [periplasm] → Carboxycelecoxib Glucuronide [cytosol] + H+ [cytosol] | several | - | - | -
beta-glucuronidase reaction product export Carboxycelecoxib, periplasmatic | Carboxycelecoxib [cytosol] → Carboxycelecoxib [periplasm] | several | - | - | -
Carboxycelecoxib diffusion extracellular to periplasm | Carboxycelecoxib [extracellular space] ⇌ Carboxycelecoxib [periplasm] | several | - | - | -
Celecoxib Glucuronide diffusion extracellular to periplasm | Celecoxib Glucuronide [extracellular space] ⇌ Celecoxib Glucuronide [periplasm] | several | - | - | -
Glucuronate transport in via proton symport Celecoxib Glucuronide, periplasmatic | Celecoxib Glucuronide [periplasm] + H+ [periplasm] → Celecoxib Glucuronide [cytosol] + H+ [cytosol] | several | - | - | -
beta-glucuronidase reaction product export Celecoxib, periplasmatic | Celecoxib [cytosol] → Celecoxib [periplasm] | several | - | - | -
Celecoxib diffusion extracellular to periplasm | Celecoxib [extracellular space] ⇌ Celecoxib [periplasm] | several | - | - | -
beta-glucuronidase reaction product export Clopidogrel Carboxylic Acid, periplasmatic | Clopidogrel Carboxylic Acid [cytosol] → Clopidogrel Carboxylic Acid [periplasm] | several | - | - | -
Clopidogrel Carboxylic Acid diffusion extracellular to periplasm | Clopidogrel Carboxylic Acid [extracellular space] ⇌ Clopidogrel Carboxylic Acid [periplasm] | several | - | - | -
Clopidogrel Acyl-Beta-D-Glucuronide diffusion extracellular to periplasm | Clopidogrel Acyl-Beta-D-Glucuronide [extracellular space] ⇌ Clopidogrel Acyl-Beta-D-Glucuronide [periplasm] | several | - | - | -
Glucuronate transport in via proton symport Clopidogrel Acyl-Beta-D-Glucuronide, periplasmatic | Clopidogrel Acyl-Beta-D-Glucuronide [periplasm] + H+ [periplasm] → Clopidogrel Acyl-Beta-D-Glucuronide [cytosol] + H+ [cytosol] | several | - | - | -
Chloride diffusion extracellular to periplasm | Chloride [extracellular space] ⇌ Chloride [periplasm] | several | - | - | -
Major Facilitator(MFS) TCDB:2.A.1.14.6, periplasmatic | Chloride [periplasm] ⇌ Chloride [cytosol] | several | - | - | -
carbon dioxide diffusion extracellular to periplasm | CO2 [extracellular space] ⇌ CO2 [periplasm] | several | - | - | -
CO2 Transporter via Diffusion, periplasmatic | CO2 [periplasm] ⇌ CO2 [cytosol] | several | - | - | -
Co2+ diffusion extracellular to periplasm | Co2+ [extracellular space] ⇌ Co2+ [periplasm] | several | - | - | -
cobalt transport in/out via permease (no H+), periplasmatic | Co2+ [cytosol] ⇌ Co2+ [periplasm] | several | - | - | -
L-Carnitine diffusion extracellular to periplasm | L-Carnitine [extracellular space] ⇌ L-Carnitine [periplasm] | several | - | - | -
Carnitine/butyrobetaine antiporter, periplasmatic | L-Carnitine [periplasm] + gamma-butyrobetaine [cytosol] ⇌ L-Carnitine [cytosol] + gamma-butyrobetaine [periplasm] | several | - | - | -
gamma-butyrobetaine diffusion extracellular to periplasm | gamma-butyrobetaine [extracellular space] ⇌ gamma-butyrobetaine [periplasm] | several | - | - | -
beta-glucuronidase reaction product export cerivastatin-M1, periplasmatic | cerivastatin-M1 [cytosol] → cerivastatin-M1 [periplasm] | several | - | - | -
cerivastatin-M1 diffusion extracellular to periplasm | cerivastatin-M1 [extracellular space] ⇌ cerivastatin-M1 [periplasm] | several | - | - | -
beta-glucuronidase reaction product export cerivastatin-M23, periplasmatic | cerivastatin-M23 [cytosol] → cerivastatin-M23 [periplasm] | several | - | - | -
cerivastatin-M23 diffusion extracellular to periplasm | cerivastatin-M23 [extracellular space] ⇌ cerivastatin-M23 [periplasm] | several | - | - | -
cytosine diffusion extracellular to periplasm | cytosine [extracellular space] ⇌ cytosine [periplasm] | several | - | - | -
cytosine transport in via proton symport, periplasmatic | cytosine [periplasm] + H+ [periplasm] → cytosine [cytosol] + H+ [cytosol] | several | - | - | -
crotonobetaine diffusion extracellular to periplasm | crotonobetaine [extracellular space] ⇌ crotonobetaine [periplasm] | several | - | - | -
Crotonobetaine transport, periplasmatic | crotonobetaine [cytosol] → crotonobetaine [periplasm] | several | - | - | -
Cu2+ diffusion extracellular to periplasm | Cu2+ [extracellular space] ⇌ Cu2+ [periplasm] | several | - | - | -
Copper transport via ABC system, periplasmatic | ATP [cytosol] + Cu2+ [periplasm] + H2O [cytosol] → ADP [cytosol] + Cu2+ [cytosol] + H+ [cytosol] + phosphate [cytosol] | several | - | - | -

Subsystem: Transport, periplasmatic